# Toluene degradation - Nostoc sp. NIES-3756
KEGG pathway non00623
Organism: Nostoc sp. NIES-3756 (Prokaryotes > Bacteria > Cyanobacteriota > Nostoc)
The steps and any description are KEGG's general ones. This genome's genes are matched to them by orthology.
Class: Metabolism > Xenobiotics biodegradation and metabolism

## Reactions
3-Chloro-2-methyldienelactone => 3-Chloro-2-methylmaleylacetate. 3-Chloro-2-methyldienelactone + H2O <=> 3-Chloro-2-methylmaleylacetate (R09220, EC 3.1.1.45). Catalysed by carboxymethylenebutenolidase: NOS3756_13640, NOS3756_20140, NOS3756_25610, NOS3756_37290.
2-Chloro-5-methyl-cis-dienelactone => 2-Chloro-5-methylmaleylacetate. 2-Chloro-5-methyl-cis-dienelactone + H2O <=> 2-Chloro-5-methylmaleylacetate (R09222, EC 3.1.1.45). Catalysed by carboxymethylenebutenolidase: NOS3756_13640, NOS3756_20140, NOS3756_25610, NOS3756_37290.

## Compounds on the reference map, across all species
Succinyl-CoA; 4-Hydroxybenzoate; Benzoate; 3,4-Dihydroxybenzoate; Benzaldehyde; Benzoyl-CoA; Benzyl alcohol; 3-Hydroxybenzoate; 4-Hydroxybenzaldehyde; Toluene; 3-Cresol; 4-Cresol; o-Cresol; 4-Sulfobenzoate; 2,3-Dihydroxytoluene; 3-Hydroxybenzaldehyde; 3-Hydroxybenzyl alcohol; 3-Methyl-cis,cis-hexadienedioate; 3-Methylmuconolactone; 4-Methylmuconolactone; Toluene-cis-dihydrodiol; Toluene-4-sulfonate; 4-Sulfobenzyl alcohol; 4-Sulfobenzaldehyde; 4-Methylcatechol; Benzylsuccinate; Benzylsuccinyl-CoA; E-Phenylitaconyl-CoA; (2S)-[(R)-Hydroxy(phenyl)methyl]succinyl-CoA; (S)-2-Benzoylsuccinyl-CoA; 2,4-Dimethylphenol; 2,4-Dichlorotoluene; 4,6-Dichloro-3-methyl-cis-1,2-dihydroxycyclohexa-3,5-diene; 4,6-Dichloro-3-methylcatechol; 3,5-Dichloro-2-methylmuconate; 2-Chloro-5-methyl-cis-dienelactone; 2-Chloro-5-methylmaleylacetate; 5-Methylmaleylacetate; 2-Methyl-3-oxoadipate; 3,5-Dichloro-2-methylmuconolactone; 3-Chloro-2-methyldienelactone; 3-Chloro-2-methylmaleylacetate; 4-Methyl-3-oxoadipate-enol-lactone; 4-Methyl-3-oxoadipate; 4-Hydroxy-3-methylbenzaldehyde; 4-Hydroxy-3-methylbenzoate; 4-Hydroxyisophthalate
